One subsystem of AGORA 1.03 Acinetobacter haemolyticus NIPH 261, a genome-scale metabolic model of Acinetobacter haemolyticus NIPH 261: 3 reactions and 7 genes.

reaction | equation | compartment | EC | gene rule | PMID
Superoxide Dismutase | 2 H+ + 2 superoxide → Hydrogen peroxide + O2 | cytosol | 1.15.1.1 | (g.31235.CDS.2615 or g.31235.CDS.2358) or g.31235.CDS.2430 | -
hydrogen peroxide reductase (thioredoxin) | Hydrogen peroxide + Reduced thioredoxin → 2 H2O + Oxidized thioredoxin | cytosol | 1.11.1.15, 1.11.1.16 | g.31235.CDS.3280 or g.31235.CDS.1391 or g.31235.CDS.3062 | -
Hydrogen-Peroxide:Hydrogen-Peroxide Oxidoreductase Ec:1.11.1.6 | 2 Hydrogen peroxide → 2 H2O + O2 | cytosol | - | g.31235.CDS.247 or g.31235.CDS.247 | -

Genes: g.31235.CDS.2615, g.31235.CDS.2358, g.31235.CDS.2430, g.31235.CDS.3280, g.31235.CDS.1391, g.31235.CDS.3062, g.31235.CDS.247

Subsystem: ROS detoxification